Valine, leucine and isoleucine degradation in Histophilus somni 2336
Subsystem of KBase model GCF_000019405.1, a genome-scale metabolic model of Histophilus somni 2336. It holds 6 reactions and 4 genes.
The model file names no subsystems; reactions are grouped by the subsystem or pathway that their identifiers have in BiGG, VMH, KEGG or MetaCyc, so a group may be only a fragment of its pathway.

reaction | equation | compartment | EC | gene rule | PMID
rxn01575_c0: L-Isoleucine:2-oxoglutarate aminotransferase | 2-Oxoglutarate + L-Isoleucine <-> L-Glutamate + 3MOP | cytosol | 2.6.1.42 | HSM_RS09160 | -
rxn00903_c0: L-Valine:2-oxoglutarate aminotransferase | 2-Oxoglutarate + L-Valine <-> L-Glutamate + 3-Methyl-2-oxobutanoate | cytosol | 2.6.1.42, 2.6.1.6 | HSM_RS09160 | -
rxn00806_c0: L-Leucine:2-oxoglutarate aminotransferase | 2-Oxoglutarate + L-Leucine <-> L-Glutamate + 4MOP | cytosol | 2.6.1.42, 2.6.1.6, 2.6.1.67 | HSM_RS09160 | -
rxn02949_c0: (S)-3-Hydroxyisobutyryl-CoA hydro-lyase | H2O + Methacrylyl-CoA <-> (S)-3-Hydroxyisobutyryl-CoA | cytosol | 4.2.1.17 | HSM_RS03530 and HSM_RS05935 | -
rxn02934_c0: (2S,3S)-3-Hydroxy-2-methylbutanoyl-CoA hydro-liase | 2-methyl-3-hydroxy-butyryl-CoA <-> H2O + Tiglyl-CoA | cytosol | 4.2.1.17 | HSM_RS03530 and HSM_RS05935 | -
rxn00676_c0: acetyl-CoA:propanoyl-CoA 2-C-acetyltransferase | Acetyl-CoA + Propionyl-CoA <-> CoA + 2-Methylacetoacetyl-CoA | cytosol | 2.3.1.16, 2.3.1.9 | HSM_RS04155 | -

Genes: HSM_RS09160, HSM_RS03530, HSM_RS05935, HSM_RS04155